Purine metabolism in an organism or community that the file does not name (part 14 of 18)
Subsystem of irreversible_cochliobolus_maize_leaf_community (niazchebuet/mazie_CH), a genome-scale metabolic model of an organism or community that the file does not name. It holds 378 reactions and 425 genes.
The model file names no subsystems; reactions are grouped by the subsystem or pathway that their identifiers have in BiGG, VMH, KEGG or MetaCyc, so a group may be only a fragment of its pathway.

reaction | equation | compartment | EC | gene rule | PMID
R00086[i]_FWD: ATP phosphohydrolase (fwd) | H2O [mitochondrion] + ATP [mitochondrion] + 3 H+ [compartment i] → 3 H+ [mitochondrion] + ADP [mitochondrion] + Orthophosphate [mitochondrion] | several | - | GRMZM2G027860 or GRMZM2G135236 or GRMZM2G027860 or GRMZM2G177107 or GRMZM2G027860 or GRMZM2G037335 or GRMZM2G027860 or GRMZM2G006894 or GRMZM2G027860 or GRMZM2G019404 or GRMZM2G027860 or GRMZM2G035520 or GRMZM2G027860 or GRMZM2G104325 or GRMZM2G027860 or GRMZM2G329636 or GRMZM2G027860 or GRMZM2G017305 or GRMZM2G027860 or AC220999.3_FG006 or GRMZM2G135236 or GRMZM2G177107 or GRMZM2G135236 or GRMZM2G037335 or GRMZM2G135236 or GRMZM2G006894 or GRMZM2G135236 or GRMZM2G019404 or GRMZM2G135236 or GRMZM2G035520 or GRMZM2G135236 or GRMZM2G104325 or GRMZM2G135236 or GRMZM2G329636 or GRMZM2G135236 or GRMZM2G017305 or GRMZM2G135236 or AC220999.3_FG006 or GRMZM2G177107 or GRMZM2G037335 or GRMZM2G177107 or GRMZM2G006894 or GRMZM2G177107 or GRMZM2G019404 or GRMZM2G177107 or GRMZM2G035520 or GRMZM2G177107 or GRMZM2G104325 or GRMZM2G177107 or GRMZM2G329636 or GRMZM2G177107 or GRMZM2G017305 or GRMZM2G177107 or AC220999.3_FG006 or GRMZM2G037335 or GRMZM2G006894 or GRMZM2G037335 or GRMZM2G019404 or GRMZM2G037335 or GRMZM2G035520 or GRMZM2G037335 or GRMZM2G104325 or GRMZM2G037335 or GRMZM2G329636 or GRMZM2G037335 or GRMZM2G017305 or GRMZM2G037335 or AC220999.3_FG006 or GRMZM2G006894 or GRMZM2G019404 or GRMZM2G006894 or GRMZM2G035520 or GRMZM2G006894 or GRMZM2G104325 or GRMZM2G006894 or GRMZM2G329636 or GRMZM2G006894 or GRMZM2G017305 or GRMZM2G006894 or AC220999.3_FG006 or GRMZM2G019404 or GRMZM2G035520 or GRMZM2G019404 or GRMZM2G104325 or GRMZM2G019404 or GRMZM2G329636 or GRMZM2G019404 or GRMZM2G017305 or GRMZM2G019404 or AC220999.3_FG006 or GRMZM2G035520 or GRMZM2G104325 or GRMZM2G035520 or GRMZM2G329636 or GRMZM2G035520 or GRMZM2G017305 or GRMZM2G035520 or AC220999.3_FG006 or GRMZM2G104325 or GRMZM2G329636 or GRMZM2G104325 or GRMZM2G017305 or GRMZM2G104325 or AC220999.3_FG006 or GRMZM2G329636 or GRMZM2G017305 or GRMZM2G329636 or AC220999.3_FG006 or GRMZM2G017305 or AC220999.3_FG006 or GRMZM2G145599 or GRMZM2G116858 or GRMZM2G073401 or GRMZM2G035063 or GRMZM2G073401 or GRMZM2G410812 or GRMZM2G035063 or GRMZM2G410812 or GRMZM2G027995 or (GRMZM2G038126 and GRMZM2G090904) or GRMZM5G836471 or GRMZM2G008622 or GRMZM2G006894 or GRMZM2G085236 or GRMZM2G148492 or GRMZM2G413774 or GRMZM2G149994 or GRMZM2G111462 or GRMZM2G125424 or GRMZM2G123922 or GRMZM2G455476 or GRMZM2G319138 or GRMZM5G845163 or GRMZM2G333183 or GRMZM2G165757 or GRMZM2G357034 or cip1 or GRMZM5G825266 or GRMZM2G081541 or GRMZM2G014282 or GRMZM2G012465 or GRMZM2G063060 or GRMZM2G361256 or GRMZM5G891159 or GRMZM2G131785 or GRMZM2G006178 or GRMZM2G162968 or GRMZM2G320206 or GRMZM2G131309 or GRMZM2G074037 or GRMZM2G076526 or GRMZM2G366146 or GRMZM2G036826 or GRMZM2G166889 or GRMZM2G113203 or GRMZM2G475360 or mrpa3 or GRMZM2G081573 or GRMZM5G874756 or GRMZM2G111511 or GRMZM2G143756 or GRMZM2G014089 or GRMZM2G004040 or GRMZM2G361066 or GRMZM2G400533 or GRMZM5G892675 or GRMZM2G096764 or GRMZM2G060045 or GRMZM2G474658 or GRMZM2G163658 or GRMZM2G157564 or GRMZM2G060824 or GRMZM2G451483 or GRMZM2G155746 or GRMZM2G082385 or GRMZM5G843537 or GRMZM2G153961 or GRMZM2G327032 or GRMZM2G142870 or GRMZM2G058491 or IDP88 or GRMZM2G119345 or GRMZM2G085111 or GRMZM2G113056 or GRMZM2G415529 or lon1 or GRMZM2G040079 or GRMZM2G096952 or GRMZM5G832772 or GRMZM2G355523 or GRMZM2G479906 or GRMZM2G334162 or GRMZM2G319125 or GRMZM5G868168 or GRMZM2G077361 or GRMZM5G817964 or mha1 or GRMZM2G018074 or hsp101 or GRMZM2G405052 or GRMZM2G036940 or AC188710.4_FGP006 or GRMZM2G032505 or GRMZM2G534116 or GRMZM2G029506 or GRMZM2G310144 or AC209050.3_FGP001 or GRMZM2G075584 or GRMZM2G126361 or GRMZM2G134749 or GRMZM2G453388 or GRMZM2G099619 or GRMZM2G013890 or GRMZM2G064603 or GRMZM2G027282 or GRMZM2G135291 or GRMZM2G072865 or GRMZM5G843192 or GRMZM2G172230 or GRMZM2G049021 or GRMZM2G060561 or GRMZM2G158136 or GRMZM2G432480 or GRMZM2G042758 or AC233949.1_FGP004 or GRMZM2G177314 or GRMZM2G072071 or GRMZM2G146034 or GRMZM2G003411 or GRMZM2G343139 or GRMZM2G046024 or GRMZM2G451792 or GRMZM2G075336 or GRMZM2G004748 or GRMZM2G163193 or GRMZM2G103186 or GRMZM2G091478 or GRMZM2G341058 or GRMZM2G031954 or GRMZM2G441722 or GRMZM2G139894 or GRMZM2G315264 or GRMZM2G421495 or GRMZM2G126453 or GRMZM2G308860 or GRMZM2G086730 or GRMZM2G066101 or GRMZM2G094490 or GRMZM2G143139 or GRMZM5G874955 or GRMZM2G463032 or GRMZM2G156069 or GRMZM2G349243 or AC233882.1_FGP003 or GRMZM5G833207 or GRMZM2G035276 or GRMZM2G025860 or GRMZM2G000614 or GRMZM2G049877 or GRMZM2G006452 or GRMZM2G432390 or GRMZM2G375807 or GRMZM2G074241 or GRMZM2G049351 or GRMZM5G874082 or GRMZM2G009464 or GRMZM2G035520 or GRMZM2G119894 or GRMZM2G118243 or GRMZM2G159307 or GRMZM2G018607 or GRMZM2G144821 or GRMZM2G052403 or GRMZM2G105570 or GRMZM2G116634 or GRMZM2G387383 or GRMZM2G157621 or GRMZM2G109527 or GRMZM2G167658 or GRMZM2G365957 or GRMZM2G001084 or GRMZM2G149567 or GRMZM2G388539 or GRMZM2G479018 or GRMZM2G177812 or GRMZM2G032218 or GRMZM2G084181 or GRMZM2G407032 or GRMZM2G329222 or GRMZM2G461593 or GRMZM5G851215 or GRMZM2G072850 or mha2 or GRMZM2G391815 or GRMZM2G135199 or GRMZM2G036765 or GRMZM2G430675 or GRMZM5G870629 or GRMZM2G142249 or GRMZM2G315375 or GRMZM2G416069 or GRMZM2G477872 or AC234203.1_FGP004 or GRMZM2G099542 or GRMZM2G143625 or GRMZM2G130121 or GRMZM2G042074 or GRMZM2G109121 or GRMZM2G320325 or GRMZM2G032936 or GRMZM2G054332 or GRMZM2G401769 or GRMZM5G813886 or GRMZM2G703490 or lpa1 or GRMZM2G008122 or GRMZM2G455557 or GRMZM2G148374 or GRMZM2G172183 or GRMZM2G068259 or GRMZM5G862663 or GRMZM2G157018 or GRMZM5G862663 or GRMZM5G825759 or GRMZM5G862663 or GRMZM2G000223 or GRMZM5G862663 or AC199911.5_FGP001 or GRMZM5G862663 or GRMZM2G398062 or GRMZM5G862663 or GRMZM2G059117 or GRMZM5G862663 or GRMZM2G078468 or GRMZM5G862663 or GRMZM2G326945 or GRMZM5G862663 or GRMZM2G008232 or GRMZM5G862663 or GRMZM2G158131 or GRMZM5G862663 or GRMZM2G158766 or GRMZM5G862663 or GRMZM2G063271 or GRMZM5G862663 or GRMZM2G319074 or GRMZM5G862663 or atpI or GRMZM5G862663 or atpB or GRMZM5G862663 or atp4 or GRMZM5G862663 or GRMZM2G036685 or GRMZM5G862663 or GRMZM2G079777 or GRMZM5G862663 or GRMZM2G305757 or GRMZM5G862663 or GRMZM2G359735 or GRMZM5G862663 or vpp1 or GRMZM5G862663 or GRMZM2G066111 or GRMZM5G862663 or atpH or GRMZM5G862663 or GRMZM2G109418 or GRMZM5G862663 or GRMZM2G470035 or GRMZM5G862663 or GRMZM2G094497 or GRMZM5G862663 or sal1 or GRMZM5G862663 or GRMZM2G080423 or GRMZM5G862663 or GRMZM2G321725 or GRMZM5G862663 or GRMZM2G048375 or GRMZM5G862663 or GRMZM2G391833 or GRMZM5G862663 or GRMZM2G021331 or GRMZM5G862663 or GRMZM2G150367 or GRMZM5G862663 or GRMZM2G372709 or GRMZM5G862663 or AC194341.4_FGP002 or GRMZM5G862663 or GRMZM2G157758 or GRMZM5G862663 or GRMZM5G867882 or GRMZM5G862663 or GRMZM2G030167 or GRMZM5G862663 or GRMZM2G070807 or GRMZM5G862663 or GRMZM5G898887 or GRMZM5G862663 or GRMZM2G354621 or GRMZM5G862663 or GRMZM2G354615 or GRMZM5G862663 or GRMZM2G138220 or GRMZM5G862663 or GRMZM2G048907 or GRMZM5G862663 or GRMZM2G019999 or GRMZM5G862663 or GRMZM5G893252 or GRMZM5G862663 or atp6 or GRMZM5G862663 or GRMZM2G332102 or GRMZM5G862663 or GRMZM2G701024 or GRMZM5G862663 or GRMZM2G181151 or GRMZM5G862663 or GRMZM2G701207 or GRMZM5G862663 or GRMZM2G062854 or GRMZM5G862663 or GRMZM2G401040 or GRMZM5G862663 or GRMZM2G128877 or GRMZM5G862663 or GRMZM2G391831 or GRMZM5G862663 or GRMZM2G364172 or GRMZM5G862663 or GRMZM2G118558 or GRMZM5G862663 or GRMZM2G156068 or GRMZM5G862663 or GRMZM2G042380 or GRMZM5G862663 or GRMZM2G025171 or GRMZM5G862663 or GRMZM2G114052 or GRMZM5G862663 or GRMZM2G421857 or GRMZM5G862663 or GRMZM2G470307 or GRMZM5G862663 or GRMZM2G078839 or GRMZM5G862663 or GRMZM2G028774 or GRMZM5G862663 or GRMZM2G016068 or GRMZM5G862663 or GRMZM2G069229 or GRMZM5G862663 or GRMZM2G041275 or GRMZM5G862663 or GRMZM2G070360 or GRMZM5G862663 or GRMZM2G052088 or GRMZM5G862663 or GRMZM2G042078 or GRMZM5G862663 or GRMZM2G143234 or GRMZM5G862663 or GRMZM2G143128 or GRMZM5G862663 or GRMZM2G011980 or GRMZM5G862663 or GRMZM2G449987 or GRMZM5G862663 or GRMZM2G021635 or GRMZM5G862663 or GRMZM2G154344 or GRMZM5G862663 or GRMZM2G100872 or GRMZM5G862663 or GRMZM2G015844 or GRMZM5G862663 or GRMZM2G171628 or GRMZM5G862663 or GRMZM2G336839 or GRMZM5G862663 or GRMZM2G429727 or GRMZM5G862663 or GRMZM2G163233 or GRMZM5G862663 or GRMZM2G146292 or GRMZM5G862663 or GRMZM2G331417 or GRMZM5G862663 or GRMZM2G367206 or GRMZM5G862663 or GRMZM2G319022 or GRMZM5G862663 or GRMZM2G069458 or GRMZM5G862663 or GRMZM2G009638 or GRMZM5G862663 or GRMZM2G086869 or GRMZM5G862663 or GRMZM2G045550 or GRMZM5G862663 or GRMZM2G041456 or GRMZM5G862663 or GRMZM2G475897 or GRMZM5G862663 or ndhK or GRMZM5G862663 or GRMZM2G448389 or GRMZM5G862663 or GRMZM2G093855 or GRMZM5G862663 or GRMZM2G131575 or GRMZM2G157018 or GRMZM5G825759 or GRMZM2G157018 or GRMZM2G000223 or GRMZM2G157018 or AC199911.5_FGP001 or GRMZM2G157018 or GRMZM2G398062 or GRMZM2G157018 or GRMZM2G059117 or GRMZM2G157018 or GRMZM2G078468 or GRMZM2G157018 or GRMZM2G326945 or GRMZM2G157018 or GRMZM2G008232 or GRMZM2G157018 or GRMZM2G158131 or GRMZM2G157018 or GRMZM2G158766 or GRMZM2G157018 or GRMZM2G063271 or GRMZM2G157018 or GRMZM2G319074 or GRMZM2G157018 or atpI or GRMZM2G157018 or atpB or GRMZM2G157018 or atp4 or GRMZM2G157018 or GRMZM2G036685 or GRMZM2G157018 or GRMZM2G079777 or GRMZM2G157018 or GRMZM2G305757 or GRMZM2G157018 or GRMZM2G359735 or GRMZM2G157018 or vpp1 or GRMZM2G157018 or GRMZM2G066111 or GRMZM2G157018 or atpH or GRMZM2G157018 or GRMZM2G109418 or GRMZM2G157018 or GRMZM2G470035 or GRMZM2G157018 or GRMZM2G094497 or GRMZM2G157018 or sal1 or GRMZM2G157018 or GRMZM2G080423 or GRMZM2G157018 or GRMZM2G321725 or GRMZM2G157018 or GRMZM2G048375 or GRMZM2G157018 or GRMZM2G391833 or GRMZM2G157018 or GRMZM2G021331 or GRMZM2G157018 or GRMZM2G150367 or GRMZM2G157018 or GRMZM2G372709 or GRMZM2G157018 or AC194341.4_FGP002 or GRMZM2G157018 or GRMZM2G157758 or GRMZM2G157018 or GRMZM5G867882 or GRMZM2G157018 or GRMZM2G030167 or GRMZM2G157018 or GRMZM2G070807 or GRMZM2G157018 or GRMZM5G898887 or GRMZM2G157018 or GRMZM2G354621 or GRMZM2G157018 or GRMZM2G354615 or GRMZM2G157018 or GRMZM2G138220 or GRMZM2G157018 or GRMZM2G048907 or GRMZM2G157018 or GRMZM2G019999 or GRMZM2G157018 or GRMZM5G893252 or GRMZM2G157018 or atp6 or GRMZM2G157018 or GRMZM2G332102 or GRMZM2G157018 or GRMZM2G701024 or GRMZM2G157018 or GRMZM2G181151 or GRMZM2G157018 or GRMZM2G701207 or GRMZM2G157018 or GRMZM2G062854 or GRMZM2G157018 or GRMZM2G401040 or GRMZM2G157018 or GRMZM2G128877 or GRMZM2G157018 or GRMZM2G391831 or GRMZM2G157018 or GRMZM2G364172 or GRMZM2G157018 or GRMZM2G118558 or GRMZM2G157018 or GRMZM2G156068 or GRMZM2G157018 or GRMZM2G042380 or GRMZM2G157018 or GRMZM2G025171 or GRMZM2G157018 or GRMZM2G114052 or GRMZM2G157018 or GRMZM2G421857 or GRMZM2G157018 or GRMZM2G470307 or GRMZM2G157018 or GRMZM2G078839 or GRMZM2G157018 or GRMZM2G028774 or GRMZM2G157018 or GRMZM2G016068 or GRMZM2G157018 or GRMZM2G069229 or GRMZM2G157018 or GRMZM2G041275 or GRMZM2G157018 or GRMZM2G070360 or GRMZM2G157018 or GRMZM2G052088 or GRMZM2G157018 or GRMZM2G042078 or GRMZM2G157018 or GRMZM2G143234 or GRMZM2G157018 or GRMZM2G143128 or GRMZM2G157018 or GRMZM2G011980 or GRMZM2G157018 or GRMZM2G449987 or GRMZM2G157018 or GRMZM2G021635 or GRMZM2G157018 or GRMZM2G154344 or GRMZM2G157018 or GRMZM2G100872 or GRMZM2G157018 or GRMZM2G015844 or GRMZM2G157018 or GRMZM2G171628 or GRMZM2G157018 or GRMZM2G336839 or GRMZM2G157018 or GRMZM2G429727 or GRMZM2G157018 or GRMZM2G163233 or GRMZM2G157018 or GRMZM2G146292 or GRMZM2G157018 or GRMZM2G331417 or GRMZM2G157018 or GRMZM2G367206 or GRMZM2G157018 or GRMZM2G319022 or GRMZM2G157018 or GRMZM2G069458 or GRMZM2G157018 or GRMZM2G009638 or GRMZM2G157018 or GRMZM2G086869 or GRMZM2G157018 or GRMZM2G045550 or GRMZM2G157018 or GRMZM2G041456 or GRMZM2G157018 or GRMZM2G475897 or GRMZM2G157018 or ndhK or GRMZM2G157018 or GRMZM2G448389 or GRMZM2G157018 or GRMZM2G093855 or GRMZM2G157018 or GRMZM2G131575 or GRMZM5G825759 or GRMZM2G000223 or GRMZM5G825759 or AC199911.5_FGP001 or GRMZM5G825759 or GRMZM2G398062 or GRMZM5G825759 or GRMZM2G059117 or GRMZM5G825759 or GRMZM2G078468 or GRMZM5G825759 or GRMZM2G326945 or GRMZM5G825759 or GRMZM2G008232 or GRMZM5G825759 or GRMZM2G158131 or GRMZM5G825759 or GRMZM2G158766 or GRMZM5G825759 or GRMZM2G063271 or GRMZM5G825759 or GRMZM2G319074 or GRMZM5G825759 or atpI or GRMZM5G825759 or atpB or GRMZM5G825759 or atp4 or GRMZM5G825759 or GRMZM2G036685 or GRMZM5G825759 or GRMZM2G079777 or GRMZM5G825759 or GRMZM2G305757 or GRMZM5G825759 or GRMZM2G359735 or GRMZM5G825759 or vpp1 or GRMZM5G825759 or GRMZM2G066111 or GRMZM5G825759 or atpH or GRMZM5G825759 or GRMZM2G109418 or GRMZM5G825759 or GRMZM2G470035 or GRMZM5G825759 or GRMZM2G094497 or GRMZM5G825759 or sal1 or GRMZM5G825759 or GRMZM2G080423 or GRMZM5G825759 or GRMZM2G321725 or GRMZM5G825759 or GRMZM2G048375 or GRMZM5G825759 or GRMZM2G391833 or GRMZM5G825759 or GRMZM2G021331 or GRMZM5G825759 or GRMZM2G150367 or GRMZM5G825759 or GRMZM2G372709 or GRMZM5G825759 or AC194341.4_FGP002 or GRMZM5G825759 or GRMZM2G157758 or GRMZM5G825759 or GRMZM5G867882 or GRMZM5G825759 or GRMZM2G030167 or GRMZM5G825759 or GRMZM2G070807 or GRMZM5G825759 or GRMZM5G898887 or GRMZM5G825759 or GRMZM2G354621 or GRMZM5G825759 or GRMZM2G354615 or GRMZM5G825759 or GRMZM2G138220 or GRMZM5G825759 or GRMZM2G048907 or GRMZM5G825759 or GRMZM2G019999 or GRMZM5G825759 or GRMZM5G893252 or GRMZM5G825759 or atp6 or GRMZM5G825759 or GRMZM2G332102 or GRMZM5G825759 or GRMZM2G701024 or GRMZM5G825759 or GRMZM2G181151 or GRMZM5G825759 or GRMZM2G701207 or GRMZM5G825759 or GRMZM2G062854 or GRMZM5G825759 or GRMZM2G401040 or GRMZM5G825759 or GRMZM2G128877 or GRMZM5G825759 or GRMZM2G391831 or GRMZM5G825759 or GRMZM2G364172 or GRMZM5G825759 or GRMZM2G118558 or GRMZM5G825759 or GRMZM2G156068 or GRMZM5G825759 or GRMZM2G042380 or GRMZM5G825759 or GRMZM2G025171 or GRMZM5G825759 or GRMZM2G114052 or GRMZM5G825759 or GRMZM2G421857 or GRMZM5G825759 or GRMZM2G470307 or GRMZM5G825759 or GRMZM2G078839 or GRMZM5G825759 or GRMZM2G028774 or GRMZM5G825759 or GRMZM2G016068 or GRMZM5G825759 or GRMZM2G069229 or GRMZM5G825759 or GRMZM2G041275 or GRMZM5G825759 or GRMZM2G070360 or GRMZM5G825759 or GRMZM2G052088 or GRMZM5G825759 or GRMZM2G042078 or GRMZM5G825759 or GRMZM2G143234 or GRMZM5G825759 or GRMZM2G143128 or GRMZM5G825759 or GRMZM2G011980 or GRMZM5G825759 or GRMZM2G449987 or GRMZM5G825759 or GRMZM2G021635 or GRMZM5G825759 or GRMZM2G154344 or GRMZM5G825759 or GRMZM2G100872 or GRMZM5G825759 or GRMZM2G015844 or GRMZM5G825759 or GRMZM2G171628 or GRMZM5G825759 or GRMZM2G336839 or GRMZM5G825759 or GRMZM2G429727 or GRMZM5G825759 or GRMZM2G163233 or GRMZM5G825759 or GRMZM2G146292 or GRMZM5G825759 or GRMZM2G331417 or GRMZM5G825759 or GRMZM2G367206 or GRMZM5G825759 or GRMZM2G319022 or GRMZM5G825759 or GRMZM2G069458 or GRMZM5G825759 or GRMZM2G009638 or GRMZM5G825759 or GRMZM2G086869 or GRMZM5G825759 or GRMZM2G045550 or GRMZM5G825759 or GRMZM2G041456 or GRMZM5G825759 or GRMZM2G475897 or GRMZM5G825759 or ndhK or GRMZM5G825759 or GRMZM2G448389 or GRMZM5G825759 or GRMZM2G093855 or GRMZM5G825759 or GRMZM2G131575 or GRMZM2G000223 or AC199911.5_FGP001 or GRMZM2G000223 or GRMZM2G398062 or GRMZM2G000223 or GRMZM2G059117 or GRMZM2G000223 or GRMZM2G078468 or GRMZM2G000223 or GRMZM2G326945 or GRMZM2G000223 or GRMZM2G008232 or GRMZM2G000223 or GRMZM2G158131 or GRMZM2G000223 or GRMZM2G158766 or GRMZM2G000223 or GRMZM2G063271 or GRMZM2G000223 or GRMZM2G319074 or GRMZM2G000223 or atpI or GRMZM2G000223 or atpB or GRMZM2G000223 or atp4 or GRMZM2G000223 or GRMZM2G036685 or GRMZM2G000223 or GRMZM2G079777 or GRMZM2G000223 or GRMZM2G305757 or GRMZM2G000223 or GRMZM2G359735 or GRMZM2G000223 or vpp1 or GRMZM2G000223 or GRMZM2G066111 or GRMZM2G000223 or atpH or GRMZM2G000223 or GRMZM2G109418 or GRMZM2G000223 or GRMZM2G470035 or GRMZM2G000223 or GRMZM2G094497 or GRMZM2G000223 or sal1 or GRMZM2G000223 or GRMZM2G080423 or GRMZM2G000223 or GRMZM2G321725 or GRMZM2G000223 or GRMZM2G048375 or GRMZM2G000223 or GRMZM2G391833 or GRMZM2G000223 or GRMZM2G021331 or GRMZM2G000223 or GRMZM2G150367 or GRMZM2G000223 or GRMZM2G372709 or GRMZM2G000223 or AC194341.4_FGP002 or GRMZM2G000223 or GRMZM2G157758 or GRMZM2G000223 or GRMZM5G867882 or GRMZM2G000223 or GRMZM2G030167 or GRMZM2G000223 or GRMZM2G070807 or GRMZM2G000223 or GRMZM5G898887 or GRMZM2G000223 or GRMZM2G354621 or GRMZM2G000223 or GRMZM2G354615 or GRMZM2G000223 or GRMZM2G138220 or GRMZM2G000223 or GRMZM2G048907 or GRMZM2G000223 or GRMZM2G019999 or GRMZM2G000223 or GRMZM5G893252 or GRMZM2G000223 or atp6 or GRMZM2G000223 or GRMZM2G332102 or GRMZM2G000223 or GRMZM2G701024 or GRMZM2G000223 or GRMZM2G181151 or GRMZM2G000223 or GRMZM2G701207 or GRMZM2G000223 or GRMZM2G062854 or GRMZM2G000223 or GRMZM2G401040 or GRMZM2G000223 or GRMZM2G128877 or GRMZM2G000223 or GRMZM2G391831 or GRMZM2G000223 or GRMZM2G364172 or GRMZM2G000223 or GRMZM2G118558 or GRMZM2G000223 or GRMZM2G156068 or GRMZM2G000223 or GRMZM2G042380 or GRMZM2G000223 or GRMZM2G025171 or GRMZM2G000223 or GRMZM2G114052 or GRMZM2G000223 or GRMZM2G421857 or GRMZM2G000223 or GRMZM2G470307 or GRMZM2G000223 or GRMZM2G078839 or GRMZM2G000223 or GRMZM2G028774 or GRMZM2G000223 or GRMZM2G016068 or GRMZM2G000223 or GRMZM2G069229 or GRMZM2G000223 or GRMZM2G041275 or GRMZM2G000223 or GRMZM2G070360 or GRMZM2G000223 or GRMZM2G052088 or GRMZM2G000223 or GRMZM2G042078 or GRMZM2G000223 or GRMZM2G143234 or GRMZM2G000223 or GRMZM2G143128 or GRMZM2G000223 or GRMZM2G011980 or GRMZM2G000223 or GRMZM2G449987 or GRMZM2G000223 or GRMZM2G021635 or GRMZM2G000223 or GRMZM2G154344 or GRMZM2G000223 or GRMZM2G100872 or GRMZM2G000223 or GRMZM2G015844 or GRMZM2G000223 or GRMZM2G171628 or GRMZM2G000223 or GRMZM2G336839 or GRMZM2G000223 or GRMZM2G429727 or GRMZM2G000223 or GRMZM2G163233 or GRMZM2G000223 or GRMZM2G146292 or GRMZM2G000223 or GRMZM2G331417 or GRMZM2G000223 or GRMZM2G367206 or GRMZM2G000223 or GRMZM2G319022 or GRMZM2G000223 or GRMZM2G069458 or GRMZM2G000223 or GRMZM2G009638 or GRMZM2G000223 or GRMZM2G086869 or GRMZM2G000223 or GRMZM2G045550 or GRMZM2G000223 or GRMZM2G041456 or GRMZM2G000223 or GRMZM2G475897 or GRMZM2G000223 or ndhK or GRMZM2G000223 or GRMZM2G448389 or GRMZM2G000223 or GRMZM2G093855 or GRMZM2G000223 or GRMZM2G131575 or AC199911.5_FGP001 or GRMZM2G398062 or AC199911.5_FGP001 or GRMZM2G059117 or AC199911.5_FGP001 or GRMZM2G078468 or AC199911.5_FGP001 or GRMZM2G326945 or AC199911.5_FGP001 or GRMZM2G008232 or AC199911.5_FGP001 or GRMZM2G158131 or AC199911.5_FGP001 or GRMZM2G158766 or AC199911.5_FGP001 or GRMZM2G063271 or AC199911.5_FGP001 or GRMZM2G319074 or AC199911.5_FGP001 or atpI or AC199911.5_FGP001 or atpB or AC199911.5_FGP001 or atp4 or AC199911.5_FGP001 or GRMZM2G036685 or AC199911.5_FGP001 or GRMZM2G079777 or AC199911.5_FGP001 or GRMZM2G305757 or AC199911.5_FGP001 or GRMZM2G359735 or AC199911.5_FGP001 or vpp1 or AC199911.5_FGP001 or GRMZM2G066111 or AC199911.5_FGP001 or atpH or AC199911.5_FGP001 or GRMZM2G109418 or AC199911.5_FGP001 or GRMZM2G470035 or AC199911.5_FGP001 or GRMZM2G094497 or AC199911.5_FGP001 or sal1 or AC199911.5_FGP001 or GRMZM2G080423 or AC199911.5_FGP001 or GRMZM2G321725 or AC199911.5_FGP001 or GRMZM2G048375 or AC199911.5_FGP001 or GRMZM2G391833 or AC199911.5_FGP001 or GRMZM2G021331 or AC199911.5_FGP001 or GRMZM2G150367 or AC199911.5_FGP001 or GRMZM2G372709 or AC199911.5_FGP001 or AC194341.4_FGP002 or AC199911.5_FGP001 or GRMZM2G157758 or AC199911.5_FGP001 or GRMZM5G867882 or AC199911.5_FGP001 or GRMZM2G030167 or AC199911.5_FGP001 or GRMZM2G070807 or AC199911.5_FGP001 or GRMZM5G898887 or AC199911.5_FGP001 or GRMZM2G354621 or AC199911.5_FGP001 or GRMZM2G354615 or AC199911.5_FGP001 or GRMZM2G138220 or AC199911.5_FGP001 or GRMZM2G048907 or AC199911.5_FGP001 or GRMZM2G019999 or AC199911.5_FGP001 or GRMZM5G893252 or AC199911.5_FGP001 or atp6 or AC199911.5_FGP001 or GRMZM2G332102 or AC199911.5_FGP001 or GRMZM2G701024 or AC199911.5_FGP001 or GRMZM2G181151 or AC199911.5_FGP001 or GRMZM2G701207 or AC199911.5_FGP001 or GRMZM2G062854 or AC199911.5_FGP001 or GRMZM2G401040 or AC199911.5_FGP001 or GRMZM2G128877 or AC199911.5_FGP001 or GRMZM2G391831 or AC199911.5_FGP001 or GRMZM2G364172 or AC199911.5_FGP001 or GRMZM2G118558 or AC199911.5_FGP001 or GRMZM2G156068 or AC199911.5_FGP001 or GRMZM2G042380 or AC199911.5_FGP001 or GRMZM2G025171 or AC199911.5_FGP001 or GRMZM2G114052 or AC199911.5_FGP001 or GRMZM2G421857 or AC199911.5_FGP001 or GRMZM2G470307 or AC199911.5_FGP001 or GRMZM2G078839 or AC199911.5_FGP001 or GRMZM2G028774 or AC199911.5_FGP001 or GRMZM2G016068 or AC199911.5_FGP001 or GRMZM2G069229 or AC199911.5_FGP001 or GRMZM2G041275 or AC199911.5_FGP001 or GRMZM2G070360 or AC199911.5_FGP001 or GRMZM2G052088 or AC199911.5_FGP001 or GRMZM2G042078 or AC199911.5_FGP001 or GRMZM2G143234 or AC199911.5_FGP001 or GRMZM2G143128 or AC199911.5_FGP001 or GRMZM2G011980 or AC199911.5_FGP001 or GRMZM2G449987 or AC199911.5_FGP001 or GRMZM2G021635 or AC199911.5_FGP001 or GRMZM2G154344 or AC199911.5_FGP001 or GRMZM2G100872 or AC199911.5_FGP001 or GRMZM2G015844 or AC199911.5_FGP001 or GRMZM2G171628 or AC199911.5_FGP001 or GRMZM2G336839 or AC199911.5_FGP001 or GRMZM2G429727 or AC199911.5_FGP001 or GRMZM2G163233 or AC199911.5_FGP001 or GRMZM2G146292 or AC199911.5_FGP001 or GRMZM2G331417 or AC199911.5_FGP001 or GRMZM2G367206 or AC199911.5_FGP001 or GRMZM2G319022 or AC199911.5_FGP001 or GRMZM2G069458 or AC199911.5_FGP001 or GRMZM2G009638 or AC199911.5_FGP001 or GRMZM2G086869 or AC199911.5_FGP001 or GRMZM2G045550 or AC199911.5_FGP001 or GRMZM2G041456 or AC199911.5_FGP001 or GRMZM2G475897 or AC199911.5_FGP001 or ndhK or AC199911.5_FGP001 or GRMZM2G448389 or AC199911.5_FGP001 or GRMZM2G093855 or AC199911.5_FGP001 or GRMZM2G131575 or GRMZM2G398062 or GRMZM2G059117 or GRMZM2G398062 or GRMZM2G078468 or GRMZM2G398062 or GRMZM2G326945 or GRMZM2G398062 or GRMZM2G008232 or GRMZM2G398062 or GRMZM2G158131 or GRMZM2G398062 or GRMZM2G158766 or GRMZM2G398062 or GRMZM2G063271 or GRMZM2G398062 or GRMZM2G319074 or GRMZM2G398062 or atpI or GRMZM2G398062 or atpB or GRMZM2G398062 or atp4 or GRMZM2G398062 or GRMZM2G036685 or GRMZM2G398062 or GRMZM2G079777 or GRMZM2G398062 or GRMZM2G305757 or GRMZM2G398062 or GRMZM2G359735 or GRMZM2G398062 or vpp1 or GRMZM2G398062 or GRMZM2G066111 or GRMZM2G398062 or atpH or GRMZM2G398062 or GRMZM2G109418 or GRMZM2G398062 or GRMZM2G470035 or GRMZM2G398062 or GRMZM2G094497 or GRMZM2G398062 or sal1 or GRMZM2G398062 or GRMZM2G080423 or GRMZM2G398062 or GRMZM2G321725 or GRMZM2G398062 or GRMZM2G048375 or GRMZM2G398062 or GRMZM2G391833 or GRMZM2G398062 or GRMZM2G021331 or GRMZM2G398062 or GRMZM2G150367 or GRMZM2G398062 or GRMZM2G372709 or GRMZM2G398062 or AC194341.4_FGP002 or GRMZM2G398062 or GRMZM2G157758 or GRMZM2G398062 or GRMZM5G867882 or GRMZM2G398062 or GRMZM2G030167 or GRMZM2G398062 or GRMZM2G070807 or GRMZM2G398062 or GRMZM5G898887 or GRMZM2G398062 or GRMZM2G354621 or GRMZM2G398062 or GRMZM2G354615 or GRMZM2G398062 or GRMZM2G138220 or GRMZM2G398062 or GRMZM2G048907 or GRMZM2G398062 or GRMZM2G019999 or GRMZM2G398062 or GRMZM5G893252 or GRMZM2G398062 or atp6 or GRMZM2G398062 or GRMZM2G332102 or GRMZM2G398062 or GRMZM2G701024 or GRMZM2G398062 or GRMZM2G181151 or GRMZM2G398062 or GRMZM2G701207 or GRMZM2G398062 or GRMZM2G062854 or GRMZM2G398062 or GRMZM2G401040 or GRMZM2G398062 or GRMZM2G128877 or GRMZM2G398062 or GRMZM2G391831 or GRMZM2G398062 or GRMZM2G364172 or GRMZM2G398062 or GRMZM2G118558 or GRMZM2G398062 or GRMZM2G156068 or GRMZM2G398062 or GRMZM2G042380 or GRMZM2G398062 or GRMZM2G025171 or GRMZM2G398062 or GRMZM2G114052 or GRMZM2G398062 or GRMZM2G421857 or GRMZM2G398062 or GRMZM2G470307 or GRMZM2G398062 or GRMZM2G078839 or GRMZM2G398062 or GRMZM2G028774 or GRMZM2G398062 or GRMZM2G016068 or GRMZM2G398062 or GRMZM2G069229 or GRMZM2G398062 or GRMZM2G041275 or GRMZM2G398062 or GRMZM2G070360 or GRMZM2G398062 or GRMZM2G052088 or GRMZM2G398062 or GRMZM2G042078 or GRMZM2G398062 or GRMZM2G143234 or GRMZM2G398062 or GRMZM2G143128 or GRMZM2G398062 or GRMZM2G011980 or GRMZM2G398062 or GRMZM2G449987 or GRMZM2G398062 or GRMZM2G021635 or GRMZM2G398062 or GRMZM2G154344 or GRMZM2G398062 or GRMZM2G100872 or GRMZM2G398062 or GRMZM2G015844 or GRMZM2G398062 or GRMZM2G171628 or GRMZM2G398062 or GRMZM2G336839 or GRMZM2G398062 or GRMZM2G429727 or GRMZM2G398062 or GRMZM2G163233 or GRMZM2G398062 or GRMZM2G146292 or GRMZM2G398062 or GRMZM2G331417 or GRMZM2G398062 or GRMZM2G367206 or GRMZM2G398062 or GRMZM2G319022 or GRMZM2G398062 or GRMZM2G069458 or GRMZM2G398062 or GRMZM2G009638 or GRMZM2G398062 or GRMZM2G086869 or GRMZM2G398062 or GRMZM2G045550 or GRMZM2G398062 or GRMZM2G041456 or GRMZM2G398062 or GRMZM2G475897 or GRMZM2G398062 or ndhK or GRMZM2G398062 or GRMZM2G448389 or GRMZM2G398062 or GRMZM2G093855 or GRMZM2G398062 or GRMZM2G131575 or GRMZM2G059117 or GRMZM2G078468 or GRMZM2G059117 or GRMZM2G326945 or GRMZM2G059117 or GRMZM2G008232 or GRMZM2G059117 or GRMZM2G158131 or GRMZM2G059117 or GRMZM2G158766 or GRMZM2G059117 or GRMZM2G063271 or GRMZM2G059117 or GRMZM2G319074 or GRMZM2G059117 or atpI or GRMZM2G059117 or atpB or GRMZM2G059117 or atp4 or GRMZM2G059117 or GRMZM2G036685 or GRMZM2G059117 or GRMZM2G079777 or GRMZM2G059117 or GRMZM2G305757 or GRMZM2G059117 or GRMZM2G359735 or GRMZM2G059117 or vpp1 or GRMZM2G059117 or GRMZM2G066111 or GRMZM2G059117 or atpH or GRMZM2G059117 or GRMZM2G109418 or GRMZM2G059117 or GRMZM2G470035 or GRMZM2G059117 or GRMZM2G094497 or GRMZM2G059117 or sal1 or GRMZM2G059117 or GRMZM2G080423 or GRMZM2G059117 or GRMZM2G321725 or GRMZM2G059117 or GRMZM2G048375 or GRMZM2G059117 or GRMZM2G391833 or GRMZM2G059117 or GRMZM2G021331 or GRMZM2G059117 or GRMZM2G150367 or GRMZM2G059117 or GRMZM2G372709 or GRMZM2G059117 or AC194341.4_FGP002 or GRMZM2G059117 or GRMZM2G157758 or GRMZM2G059117 or GRMZM5G867882 or GRMZM2G059117 or GRMZM2G030167 or GRMZM2G059117 or GRMZM2G070807 or GRMZM2G059117 or GRMZM5G898887 or GRMZM2G059117 or GRMZM2G354621 or GRMZM2G059117 or GRMZM2G354615 or GRMZM2G059117 or GRMZM2G138220 or GRMZM2G059117 or GRMZM2G048907 or GRMZM2G059117 or GRMZM2G019999 or GRMZM2G059117 or GRMZM5G893252 or GRMZM2G059117 or atp6 or GRMZM2G059117 or GRMZM2G332102 or GRMZM2G059117 or GRMZM2G701024 or GRMZM2G059117 or GRMZM2G181151 or GRMZM2G059117 or GRMZM2G701207 or GRMZM2G059117 or GRMZM2G062854 or GRMZM2G059117 or GRMZM2G401040 or GRMZM2G059117 or GRMZM2G128877 or GRMZM2G059117 or GRMZM2G391831 or GRMZM2G059117 or GRMZM2G364172 or GRMZM2G059117 or GRMZM2G118558 or GRMZM2G059117 or GRMZM2G156068 or GRMZM2G059117 or GRMZM2G042380 or GRMZM2G059117 or GRMZM2G025171 or GRMZM2G059117 or GRMZM2G114052 or GRMZM2G059117 or GRMZM2G421857 or GRMZM2G059117 or GRMZM2G470307 or GRMZM2G059117 or GRMZM2G078839 or GRMZM2G059117 or GRMZM2G028774 or GRMZM2G059117 or GRMZM2G016068 or GRMZM2G059117 or GRMZM2G069229 or GRMZM2G059117 or GRMZM2G041275 or GRMZM2G059117 or GRMZM2G070360 or GRMZM2G059117 or GRMZM2G052088 or GRMZM2G059117 or GRMZM2G042078 or GRMZM2G059117 or GRMZM2G143234 or GRMZM2G059117 or GRMZM2G143128 or GRMZM2G059117 or GRMZM2G011980 or GRMZM2G059117 or GRMZM2G449987 or GRMZM2G059117 or GRMZM2G021635 or GRMZM2G059117 or GRMZM2G154344 or GRMZM2G059117 or GRMZM2G100872 or GRMZM2G059117 or GRMZM2G015844 or GRMZM2G059117 or GRMZM2G171628 or GRMZM2G059117 or GRMZM2G336839 or GRMZM2G059117 or GRMZM2G429727 or GRMZM2G059117 or GRMZM2G163233 or GRMZM2G059117 or GRMZM2G146292 or GRMZM2G059117 or GRMZM2G331417 or GRMZM2G059117 or GRMZM2G367206 or GRMZM2G059117 or GRMZM2G319022 or GRMZM2G059117 or GRMZM2G069458 or GRMZM2G059117 or GRMZM2G009638 or GRMZM2G059117 or GRMZM2G086869 or GRMZM2G059117 or GRMZM2G045550 or GRMZM2G059117 or GRMZM2G041456 or GRMZM2G059117 or GRMZM2G475897 or GRMZM2G059117 or ndhK or GRMZM2G059117 or GRMZM2G448389 or GRMZM2G059117 or GRMZM2G093855 or GRMZM2G059117 or GRMZM2G131575 or GRMZM2G078468 or GRMZM2G326945 or GRMZM2G078468 or GRMZM2G008232 or GRMZM2G078468 or GRMZM2G158131 or GRMZM2G078468 or GRMZM2G158766 or GRMZM2G078468 or GRMZM2G063271 or GRMZM2G078468 or GRMZM2G319074 or GRMZM2G078468 or atpI or GRMZM2G078468 or atpB or GRMZM2G078468 or atp4 or GRMZM2G078468 or GRMZM2G036685 or GRMZM2G078468 or GRMZM2G079777 or GRMZM2G078468 or GRMZM2G305757 or GRMZM2G078468 or GRMZM2G359735 or GRMZM2G078468 or vpp1 or GRMZM2G078468 or GRMZM2G066111 or GRMZM2G078468 or atpH or GRMZM2G078468 or GRMZM2G109418 or GRMZM2G078468 or GRMZM2G470035 or GRMZM2G078468 or GRMZM2G094497 or GRMZM2G078468 or sal1 or GRMZM2G078468 or GRMZM2G080423 or GRMZM2G078468 or GRMZM2G321725 or GRMZM2G078468 or GRMZM2G048375 or GRMZM2G078468 or GRMZM2G391833 or GRMZM2G078468 or GRMZM2G021331 or GRMZM2G078468 or GRMZM2G150367 or GRMZM2G078468 or GRMZM2G372709 or GRMZM2G078468 or AC194341.4_FGP002 or GRMZM2G078468 or GRMZM2G157758 or GRMZM2G078468 or GRMZM5G867882 or GRMZM2G078468 or GRMZM2G030167 or GRMZM2G078468 or GRMZM2G070807 or GRMZM2G078468 or GRMZM5G898887 or GRMZM2G078468 or GRMZM2G354621 or GRMZM2G078468 or GRMZM2G354615 or GRMZM2G078468 or GRMZM2G138220 or GRMZM2G078468 or GRMZM2G048907 or GRMZM2G078468 or GRMZM2G019999 or GRMZM2G078468 or GRMZM5G893252 or GRMZM2G078468 or atp6 or GRMZM2G078468 or GRMZM2G332102 or GRMZM2G078468 or GRMZM2G701024 or GRMZM2G078468 or GRMZM2G181151 or GRMZM2G078468 or GRMZM2G701207 or GRMZM2G078468 or GRMZM2G062854 or GRMZM2G078468 or GRMZM2G401040 or GRMZM2G078468 or GRMZM2G128877 or GRMZM2G078468 or GRMZM2G391831 or GRMZM2G078468 or GRMZM2G364172 or GRMZM2G078468 or GRMZM2G118558 or GRMZM2G078468 or GRMZM2G156068 or GRMZM2G078468 or GRMZM2G042380 or GRMZM2G078468 or GRMZM2G025171 or GRMZM2G078468 or GRMZM2G114052 or GRMZM2G078468 or GRMZM2G421857 or GRMZM2G078468 or GRMZM2G470307 or GRMZM2G078468 or GRMZM2G078839 or GRMZM2G078468 or GRMZM2G028774 or GRMZM2G078468 or GRMZM2G016068 or GRMZM2G078468 or GRMZM2G069229 or GRMZM2G078468 or GRMZM2G041275 or GRMZM2G078468 or GRMZM2G070360 or GRMZM2G078468 or
(continued) GRMZM2G052088 or GRMZM2G078468 or GRMZM2G042078 or GRMZM2G078468 or GRMZM2G143234 or GRMZM2G078468 or GRMZM2G143128 or GRMZM2G078468 or GRMZM2G011980 or GRMZM2G078468 or GRMZM2G449987 or GRMZM2G078468 or GRMZM2G021635 or GRMZM2G078468 or GRMZM2G154344 or GRMZM2G078468 or GRMZM2G100872 or GRMZM2G078468 or GRMZM2G015844 or GRMZM2G078468 or GRMZM2G171628 or GRMZM2G078468 or GRMZM2G336839 or GRMZM2G078468 or GRMZM2G429727 or GRMZM2G078468 or GRMZM2G163233 or GRMZM2G078468 or GRMZM2G146292 or GRMZM2G078468 or GRMZM2G331417 or GRMZM2G078468 or GRMZM2G367206 or GRMZM2G078468 or GRMZM2G319022 or GRMZM2G078468 or GRMZM2G069458 or GRMZM2G078468 or GRMZM2G009638 or GRMZM2G078468 or GRMZM2G086869 or GRMZM2G078468 or GRMZM2G045550 or GRMZM2G078468 or GRMZM2G041456 or GRMZM2G078468 or GRMZM2G475897 or GRMZM2G078468 or ndhK or GRMZM2G078468 or GRMZM2G448389 or GRMZM2G078468 or GRMZM2G093855 or GRMZM2G078468 or GRMZM2G131575 or GRMZM2G326945 or GRMZM2G008232 or GRMZM2G326945 or GRMZM2G158131 or GRMZM2G326945 or GRMZM2G158766 or GRMZM2G326945 or GRMZM2G063271 or GRMZM2G326945 or GRMZM2G319074 or GRMZM2G326945 or atpI or GRMZM2G326945 | -